Brevundimonas-naejangsanensis (paromita98/RECONSTRUCTION-OF-GENOME-SCALE-METABOLIC-MODEL): fatty acid biosynthesis initiation I
Organism: Brevundimonas naejangsanensis
12 reactions and 8 genes.

- Acetyl-CoA + carboxybiotin → Malonyl-CoA + BIOT in the cytosol. Acetyl-CoA carbon-dioxide ligase (EC 2.1.3.15), encoded by NZ_CP032707_1_2750112_2751041 and NZ_CP032707_1_902352_901522.
- Malonyl-CoA + ACP → CoA + Malonyl-acyl-carrierprotein- in the cytosol. Malonyl-CoA:[acyl-carrier-protein] S-malonyltransferase (EC 2.3.1.86), encoded by NZ_CP032707_1_187914_189416 or NZ_CP032707_1_2546047_2547633.
- H+ + Octanoyl-ACP + Malonyl-acyl-carrierprotein- → CO2 + 3-oxodecanoyl-acp + ACP in the cytosol. Octanoyl-[acyl-carrier protein]:malonyl-[acyl-carrier-protein] C-acyltransferase (decarboxylating) (EC 2.3.1.179, 2.3.1.41), encoded by NZ_CP032707_1_187914_189416 or NZ_CP032707_1_2507340_2506090 or NZ_CP032707_1_2546047_2547633 or NZ_CP032707_1_2792809_2791844 or NZ_CP032707_1_32510_31239 or NZ_CP032707_1_981574_982797.
- Acetyl-CoA + ACP ⇌ CoA + Acetyl-ACP in the cytosol. acetyl-CoA:[acyl-carrier-protein] S-acetyltransferase (EC 2.3.1.180), encoded by NZ_CP032707_1_187914_189416 or NZ_CP032707_1_2546047_2547633 or NZ_CP032707_1_2792809_2791844.
- H+ + Malonyl-acyl-carrierprotein- + Acetyl-ACP → CO2 + Acetoacetyl-ACP + ACP in the cytosol. Acyl-[acyl-carrier-protein]:malonyl-[acyl-carrier-protein] C-acyltransferase (decarboxylating) (EC 2.3.1.179, 2.3.1.41), encoded by NZ_CP032707_1_187914_189416 or NZ_CP032707_1_2507340_2506090 or NZ_CP032707_1_2546047_2547633 or NZ_CP032707_1_2792809_2791844 or NZ_CP032707_1_32510_31239 or NZ_CP032707_1_981574_982797.
- H+ + Myristoyl-ACP + Malonyl-acyl-carrierprotein- → CO2 + 3-oxohexadecanoyl-acp + ACP in the cytosol. Tetradecanoyl-[acyl-carrier protein]:malonyl-[acyl-carrier-protein] C-acyltransferase (decarboxylating) (EC 2.3.1.179, 2.3.1.41), encoded by NZ_CP032707_1_187914_189416 or NZ_CP032707_1_2507340_2506090 or NZ_CP032707_1_2546047_2547633 or NZ_CP032707_1_2792809_2791844 or NZ_CP032707_1_32510_31239 or NZ_CP032707_1_981574_982797.
- H+ + Dodecanoyl-ACP + Malonyl-acyl-carrierprotein- → CO2 + 3-oxotetradecanoyl-acp + ACP in the cytosol. dodecanoyl-[acyl-carrier-protein]:malonyl-[acyl-carrier-protein] C-acyltransferase (decarboxylating) (EC 2.3.1.179, 2.3.1.41), encoded by NZ_CP032707_1_187914_189416 or NZ_CP032707_1_2507340_2506090 or NZ_CP032707_1_2546047_2547633 or NZ_CP032707_1_2792809_2791844 or NZ_CP032707_1_32510_31239 or NZ_CP032707_1_981574_982797.
- H+ + Butyryl-ACP + Malonyl-acyl-carrierprotein- → CO2 + 3-Oxohexanoyl-[acp] + ACP in the cytosol. butyryl-[acyl-carrier protein]:malonyl-[acyl-carrier-protein] C-acyltransferase (decarboxylating) (EC 2.3.1.179, 2.3.1.41), encoded by NZ_CP032707_1_187914_189416 or NZ_CP032707_1_2507340_2506090 or NZ_CP032707_1_2546047_2547633 or NZ_CP032707_1_2792809_2791844 or NZ_CP032707_1_32510_31239 or NZ_CP032707_1_981574_982797.
- H+ + Decanoyl-ACP + Malonyl-acyl-carrierprotein- → CO2 + 3-oxododecanoyl-acp + ACP in the cytosol. Decanoyl-[acyl-carrier protein]:malonyl-[acyl-carrier-protein] C-acyltransferase (decarboxylating) (EC 2.3.1.179, 2.3.1.41), encoded by NZ_CP032707_1_187914_189416 or NZ_CP032707_1_2507340_2506090 or NZ_CP032707_1_2546047_2547633 or NZ_CP032707_1_2792809_2791844 or NZ_CP032707_1_32510_31239 or NZ_CP032707_1_981574_982797.
- H+ + Hexanoyl-ACP + Malonyl-acyl-carrierprotein- → CO2 + 3-oxooctanoyl-acp + ACP in the cytosol. hexanoyl-[acyl-carrier protein]:malonyl-[acyl-carrier-protein] C-acyltransferase (decarboxylating) (EC 2.3.1.179, 2.3.1.41), encoded by NZ_CP032707_1_187914_189416 or NZ_CP032707_1_2507340_2506090 or NZ_CP032707_1_2546047_2547633 or NZ_CP032707_1_2792809_2791844 or NZ_CP032707_1_32510_31239 or NZ_CP032707_1_981574_982797.
- H+ + Acetyl-CoA + Malonyl-acyl-carrierprotein- → CO2 + CoA + Acetoacetyl-ACP in the cytosol. beta-ketoacyl-ACP synthase (2) (EC 2.3.1.180), encoded by NZ_CP032707_1_2792809_2791844.
- Acetyl-CoA + Carboxybiotin-carboxyl-carrier protein → Malonyl-CoA + Holo-[carboxylase] in the cytosol. Acetyl-CoA:carbon-dioxide ligase (ADP-forming) (EC 2.1.3.15), encoded by NZ_CP032707_1_2750112_2751041 and NZ_CP032707_1_902352_901522.